Valine, leucine and isoleucine degradation in [Ruminococcus] sp. Marseille-P328 & Blautia sp. 2789STDY5608844 & sp. 2789STDY5608844 (metagenomic species pangenome msp_0208)
Subsystem of Gut microbiome atlas model msp_0208, a genome-scale metabolic model of [Ruminococcus] sp. Marseille-P328 & Blautia sp. 2789STDY5608844 & sp. 2789STDY5608844 (metagenomic species pangenome msp_0208). It holds 5 reactions.
The model file names no subsystems; reactions are grouped by the subsystem or pathway that their identifiers have in BiGG, VMH, KEGG or MetaCyc, so a group may be only a fragment of its pathway.

1. L-Leucine:2-oxoglutarate aminotransferase, EC 2.6.1.42, 2.6.1.6, 2.6.1.67
   2-Oxoglutarate + L-Leucine <-> L-Glutamate + 4MOP  (cytosol)

2. L-Valine:2-oxoglutarate aminotransferase, EC 2.6.1.42, 2.6.1.6
   2-Oxoglutarate + L-Valine <-> L-Glutamate + 3-Methyl-2-oxobutanoate  (cytosol)

3. L-Isoleucine:2-oxoglutarate aminotransferase, EC 2.6.1.42
   2-Oxoglutarate + L-Isoleucine <-> L-Glutamate + 3MOP  (cytosol)

4. Propanoyl-CoA:carbon-dioxide ligase (ADP-forming), EC 6.4.1.3
   ATP + Propionyl-CoA + H2CO3 -> ADP + Phosphate + H+ + D-methylmalonyl-CoA  (cytosol)

5. (S)-Methylmalonate semialdehyde:NAD+ oxidoreductase, EC 1.2.1.3
   H2O + NAD + 3-Oxo-2-methylpropanoate -> NADH + 2 H+ + Methylmalonate  (cytosol)